Pyrimidine metabolism in Escherichia coli
Subsystem of 562.0 (lanl/friendlyNets), a genome-scale metabolic model of Escherichia coli. It holds 79 reactions and 54 genes.
The model file names no subsystems; reactions are grouped by the subsystem or pathway that their identifiers have in BiGG, VMH, KEGG or MetaCyc, so a group may be only a fragment of its pathway.

1. ATP:CMP phosphotransferase (rxn00364_c0), EC 2.7.4.14, 2.7.4.25
   CMP + ATP + H+ <=> CDP + ADP  (cytosol)
   Genes: MCZ6948978.1

2. CDP phosphohydrolase (rxn00366_c0), EC 3.6.1.5, 3.6.1.6
   H2O + CDP => Phosphate + CMP + 2 H+  (cytosol)
   Genes: MCZ6947249.1

3. 2'-Deoxycytidine diphosphate:oxidized-thioredoxin 2'-oxidoreductase (rxn06076_c0), EC 1.17.4.1
   CDP + trdrd => H2O + dCDP + trdox  (cytosol)
   Genes: (MCZ6946273.1 and MCZ6946271.1 and MCZ6946272.1) or MCZ6945828.1 or MCZ6945826.1

4. ATP:dCDP phosphotransferase (rxn01673_c0), EC 2.7.4.6
   dCDP + ATP <=> dCTP + ADP  (cytosol)
   Genes: MCZ6946117.1

5. dCTP:cytidine 5'-phosphotransferase (rxn01705_c0), EC 2.7.1.48
   Cytidine + dCTP <=> CMP + H+ + dCDP  (cytosol)
   Genes: MCZ6945652.1

6. ATP:dCMP phosphotransferase (rxn01219_c0), EC 2.7.4.14, 2.7.4.25
   dCMP + ATP + H+ <=> ADP + dCDP  (cytosol)
   Genes: MCZ6948978.1

7. dCTP:uridine 5'-phosphotransferase (rxn01674_c0), EC 2.7.1.48
   Uridine + dCTP <=> H+ + UMP + dCDP  (cytosol)
   Genes: MCZ6945652.1

8. dATP:uridine 5'-phosphotransferase (rxn01129_c0), EC 2.7.1.48
   dATP + Uridine <=> H+ + UMP + dADP  (cytosol)
   Genes: MCZ6945652.1

9. Uridine 5'-monophosphate phosphohydrolase (rxn00708_c0), EC 3.1.3.5
   H2O + UMP => Phosphate + Uridine  (cytosol)
   Genes: MCZ6947426.1 or MCZ6946340.1 or MCZ6946097.1 or MCZ6947593.1 or MCZ6947592.1 or MCZ6948535.1 or MCZ6947595.1 or MCZ6946340.1

10. dTTP:uridine 5'-phosphotransferase (rxn01516_c0), EC 2.7.1.48
   Uridine + TTP => H+ + UMP + dTDP  (cytosol)
   Genes: MCZ6945652.1

11. dGTP:uridine 5'-phosphotransferase (rxn01370_c0), EC 2.7.1.48
   dGTP + Uridine <=> H+ + UMP + dGDP  (cytosol)
   Genes: MCZ6945652.1

12. ATP:UMP phosphotransferase (rxn00119_c0), EC 2.7.4.14, 2.7.4.22, 2.7.4.4
   ATP + H+ + UMP <=> ADP + UDP  (cytosol)
   Genes: MCZ6948168.1

13. dUTP:uridine 5'-phosphotransferase (rxn01679_c0), EC 2.7.1.48
   Uridine + dUTP <=> H+ + UMP + dUDP  (cytosol)
   Genes: MCZ6945652.1

14. ITP:uridine 5'-phosphotransferase (rxn00715_c0), EC 2.7.1.48
   ITP + Uridine <=> H+ + IDP + UMP  (cytosol)
   Genes: MCZ6945652.1

15. ITP:cytidine 5'-phosphotransferase (rxn00707_c0), EC 2.7.1.48
   ITP + Cytidine <=> IDP + CMP + H+  (cytosol)
   Genes: MCZ6945652.1

16. dUTP:cytidine 5'-phosphotransferase (rxn01706_c0), EC 2.7.1.48
   dUTP + Cytidine <=> dUDP + CMP + H+  (cytosol)
   Genes: MCZ6945652.1

17. ATP:dUDP phosphotransferase (rxn01678_c0), EC 2.7.4.6
   ATP + dUDP <=> ADP + dUTP  (cytosol)
   Genes: MCZ6946117.1

18. dUTP nucleotidohydrolase (rxn01519_c0), EC 3.6.1.19, 3.6.1.23
   H2O + dUTP => PPi + 2 H+ + dUMP  (cytosol)
   Genes: MCZ6947271.1

19. ATP:dUMP phosphotransferase (rxn01517_c0), EC 2.7.4.4, 2.7.4.9
   ATP + H+ + dUMP <=> ADP + dUDP  (cytosol)
   Genes: MCZ6949149.1

20. 2'-Deoxyuridine 5'-monophosphate phosphohydrolase (rxn01521_c0), EC 3.1.3.5
   H2O + dUMP => Phosphate + Deoxyuridine  (cytosol)
   Genes: MCZ6946340.1 or MCZ6947593.1 or MCZ6947592.1 or MCZ6948535.1 or MCZ6947595.1 or MCZ6946340.1 or MCZ6947426.1 or MCZ6946340.1 or MCZ6946097.1

21. ATP:deoxyuridine 5'-phosphotransferase (rxn01518_c0), EC 2.7.1.21
   ATP + Deoxyuridine => dUMP + ADP + H+  (cytosol)
   Genes: MCZ6949271.1

22. 5,10-Methylenetetrahydrofolate:dUMP C-methyltransferase (rxn01520_c0), EC 2.1.1.45
   5-10-Methylenetetrahydrofolate + dUMP => dTMP + Dihydrofolate  (cytosol)
   Genes: MCZ6946418.1

23. Thymidylate 5'-phosphohydrolase (rxn01145_c0), EC 3.1.3.35, 3.1.3.5
   dTMP + H2O => Phosphate + Thymidine  (cytosol)
   Genes: MCZ6947426.1 or MCZ6946340.1 or MCZ6946097.1 or MCZ6947593.1 or MCZ6947592.1 or MCZ6948535.1 or MCZ6947595.1 or MCZ6946340.1

24. thymidine:phosphate deoxy-alpha-D-ribosyltransferase (rxn01146_c0), EC 2.4.2.2, 2.4.2.4
   Phosphate + Thymidine <=> Thymine + deoxyribose-1-phosphate  (cytosol)
   Genes: MCZ6947984.1

25. deoxyuridine:orthophosphate 2-deoxy-D-ribosyltransferase (rxn01799_c0), EC 2.4.2.1, 2.4.2.23, 2.4.2.3
   Phosphate + Deoxyuridine <=> Uracil + deoxyribose-1-phosphate  (cytosol)
   Genes: MCZ6947986.1

26. 5,6-Dihydrouracil:NAD+ oxidoreductase (rxn00719_c0), EC 1.3.1.1
   Hydrouracil + NAD <=> NADH + H+ + Uracil  (cytosol)
   Genes: MCZ6945736.1 or MCZ6945737.1

27. uracil hydro-lyase (adding D-ribose 5-phosphate;pseudouridine-5'-phosphate-forming) (rxn00776_c0), EC 3.2.-.-, 4.2.1.70
   Uracil + ribose-5-phosphate => H2O + Pseudouridine 5'-phosphate  (cytosol)
   Genes: MCZ6945759.1

28. UMP:diphosphate phospho-alpha-D-ribosyltransferase (rxn00711_c0), EC 2.4.2.9
   Uracil + PRPP => PPi + H+ + UMP  (cytosol)
   Genes: MCZ6946093.1

29. Uridine ribohydrolase (rxn00797_c0), EC 3.2.2.3, 3.2.2.8
   H2O + Uridine <=> Uracil + D-Ribose  (cytosol)
   Genes: MCZ6948038.1 or MCZ6945756.1 or MCZ6948681.1

30. Uridine:phosphate alpha-D-ribosyltransferase (rxn01366_c0), EC 2.4.2.2, 2.4.2.3
   Phosphate + Uridine <=> Uracil + Ribose 1-phosphate  (cytosol)
   Genes: MCZ6947477.1

31. uracil,FMNH2:oxygen oxidoreductase (uracil hydroxylating, ring-opening) (rxn16776_c0), EC 1.14.99.46
   O2 + Uracil + FMNH2 => FMN + (2Z)-3-(carbamoylamino)prop-2-eneperoxoic acid  (cytosol)
   Genes: MCZ6949072.1

32. (Z)-3-ureidoacrylate-peracid amidohydrolase (rxn16794_c0), EC 3.5.1.-, 3.5.1.110
   (2Z)-3-(carbamoylamino)prop-2-eneperoxoic acid + H2O <=> (2Z)-3-aminoprop-2-eneperoxoic acid + H+ + Carbamate  (cytosol)
   Genes: MCZ6949071.1

33. Ureidoacrylate amidohydrolase (rxn16826_c0), EC 3.5.1.110
   (2Z)-3-(carbamoylamino)prop-2-enoate + H2O <=> (2Z)-3-aminoprop-2-enoate + H+ + Carbamate  (cytosol)
   Genes: MCZ6949071.1

34. R09982 (rxn16828_c0)
   (2Z)-3-aminoprop-2-enoate => (2Z)-3-aminoprop-2-eneperoxoic acid  (cytosol)
   Genes: MCZ6949070.1

35. R09983 (rxn16829_c0), EC 3.5.1.-
   H2O + H+ + (2Z)-3-aminoprop-2-enoate => NH3 + 3-Oxopropanoate  (cytosol)
   Genes: MCZ6949069.1

36. 3-hydroxypropionate:NADP+ oxidoreductase (rxn16149_c0), EC 1.1.1.-, 1.1.1.298
   Hydracrylic acid + NADP <=> 3-Oxopropanoate + NADPH + H+  (cytosol)
   Genes: MCZ6949068.1 or MCZ6945149.1

37. Cytidine ribohydrolase (rxn01541_c0), EC 3.2.2.3, 3.2.2.8
   H2O + Cytidine <=> D-Ribose + Cytosine  (cytosol)
   Genes: MCZ6948038.1 or MCZ6945756.1 or MCZ6948681.1

38. Cytosine aminohydrolase (rxn00717_c0), EC 3.5.4.1
   Cytosine + H2O + H+ => Uracil + NH3  (cytosol)
   Genes: MCZ6948393.1

39. Cytidine-5'-monophosphate phosphoribohydrolase (rxn00362_c0), EC 3.2.2.10
   H2O + CMP <=> ribose-5-phosphate + Cytosine  (cytosol)
   Genes: MCZ6946385.1

40. ATP:thymidine 5'-phosphotransferase (rxn01143_c0), EC 2.7.1.21
   ATP + Thymidine => ADP + H+ + dTMP  (cytosol)
   Genes: MCZ6949271.1

41. ATP:dTMP phosphotransferase (rxn01513_c0), EC 2.7.4.12, 2.7.4.13, 2.7.4.9
   ATP + H+ + dTMP <=> ADP + dTDP  (cytosol)
   Genes: MCZ6949149.1

42. ATP:dTDP phosphotransferase (rxn01512_c0), EC 2.7.4.6
   ATP + dTDP <=> ADP + TTP  (cytosol)
   Genes: MCZ6946117.1

43. dTTP:cytidine 5'-phosphotransferase (rxn01515_c0), EC 2.7.1.48
   TTP + Cytidine => CMP + H+ + dTDP  (cytosol)
   Genes: MCZ6945652.1

44. dGTP:cytidine 5'-phosphotransferase (rxn01510_c0), EC 2.7.1.48
   dGTP + Cytidine <=> CMP + H+ + dGDP  (cytosol)
   Genes: MCZ6945652.1

45. UTP:uridine 5'-phosphotransferase (rxn00712_c0), EC 2.7.1.48
   UTP + Uridine => UDP + H+ + UMP  (cytosol)
   Genes: MCZ6945652.1

46. GTP:uridine 5'-phosphotransferase (rxn00713_c0), EC 2.7.1.48
   GTP + Uridine => GDP + H+ + UMP  (cytosol)
   Genes: MCZ6945652.1

47. ATP:uridine 5'-phosphotransferase (rxn00709_c0), EC 2.7.1.48
   ATP + Uridine => ADP + H+ + UMP  (cytosol)
   Genes: MCZ6945652.1

48. dATP:cytidine 5'-phosphotransferase (rxn01128_c0), EC 2.7.1.48
   dATP + Cytidine <=> CMP + H+ + dADP  (cytosol)
   Genes: MCZ6945652.1

49. dCTP aminohydrolase (rxn01672_c0), EC 3.5.4.13
   H2O + H+ + dCTP => NH3 + dUTP  (cytosol)
   Genes: MCZ6945651.1

50. NADPH:oxidized-thioredoxin oxidoreductase (rxn05289_c0), EC 1.6.4.5, 1.8.1.9
   NADPH + H+ + trdox <=> NADP + trdrd  (cytosol)
   Genes: MCZ6948956.1

51. 2'-Deoxyuridine 5'-triphosphate:oxydized-thioredoxin 2'-oxidoreductase (rxn05235_c0), EC 1.17.4.2
   trdrd + CTP => trdox + H2O + dCTP  (cytosol)
   Genes: MCZ6947871.1

52. 2'-Deoxyuridine 5'-triphosphate:oxydized-thioredoxin 2'-oxidoreductase (rxn05236_c0), EC 1.17.4.2
   UTP + trdrd => H2O + dUTP + trdox  (cytosol)
   Genes: MCZ6947871.1

53. 2'-Deoxyuridine 5'-diphosphate:oxidized-thioredoxin 2'-oxidoreductase (rxn06075_c0), EC 1.17.4.1
   UDP + trdrd => H2O + dUDP + trdox  (cytosol)
   Genes: (MCZ6946273.1 and MCZ6946271.1 and MCZ6946272.1) or MCZ6945828.1 or MCZ6945826.1

54. ATP:CDP phosphotransferase (rxn00409_c0), EC 2.7.4.6
   ATP + CDP <=> ADP + CTP  (cytosol)
   Genes: MCZ6946117.1

55. CTP aminohydrolase (rxn00407_c0), EC 3.5.4.13
   H2O + CTP + H+ => NH3 + UTP  (cytosol)
   Genes: MCZ6945651.1

56. Uridine triphosphate pyrophosphohydrolase (rxn00463_c0), EC 3.6.1.19, 3.6.1.8
   H2O + UTP => PPi + 2 H+ + UMP  (cytosol)
   Genes: MCZ6946371.1

57. UTP:L-glutamine amido-ligase (ADP-forming) (rxn00412_c0), EC 6.3.4.2
   H2O + ATP + L-Glutamine + UTP => ADP + Phosphate + L-Glutamate + CTP + 2 H+  (cytosol)
   Genes: MCZ6946370.1

58. CTP diphosphohydrolase (diphosphate-forming) (rxn00367_c0), EC 3.6.1.-, 3.6.1.65, 3.6.1.8
   H2O + CTP => PPi + CMP + 2 H+  (cytosol)
   Genes: MCZ6946371.1

59. UTP:ammonia ligase(ADP-forming) (rxn00410_c0), EC 6.3.4.2
   ATP + NH3 + UTP => ADP + Phosphate + CTP + 2 H+  (cytosol)
   Genes: MCZ6946370.1

60. UTP:cytidine 5'-phosphotransferase (rxn00368_c0), EC 2.7.1.48
   UTP + Cytidine => UDP + CMP + H+  (cytosol)
   Genes: MCZ6945652.1

61. ATP:UDP phosphotransferase (rxn00117_c0), EC 2.7.4.6
   ATP + UDP <=> ADP + UTP  (cytosol)
   Genes: MCZ6946117.1

62. ATP:2'-deoxy-5-hydroxymethylcytidine-5'-diphosphate phosphotransferase (rxn00107_c0), EC 2.7.4.6
   2'-Deoxy-5-hydroxymethylcytidine-5'-diphosphate + ATP => 2'-Deoxy-5-hydroxymethylcytidine-5'-triphosphate + ADP  (cytosol)
   Genes: MCZ6946117.1

63. 2'-Deoxycytidine 5'-monophosphate phosphohydrolase (rxn01218_c0), EC 3.1.3.-, 3.1.3.5
   H2O + dCMP => Deoxycytidine + Phosphate  (cytosol)
   Genes: MCZ6947426.1 or MCZ6946340.1 or MCZ6946097.1 or MCZ6947593.1 or MCZ6947592.1 or MCZ6948535.1 or MCZ6947595.1 or MCZ6946340.1

64. Deoxycytidine aminohydrolase (rxn01800_c0), EC 3.5.4.14, 3.5.4.5
   H2O + H+ + Deoxycytidine => NH3 + Deoxyuridine  (cytosol)
   Genes: MCZ6945733.1

65. UDP-glucose glucophosphohydrolase (rxn00212_c0), EC 3.6.1.45, 3.6.1.8, 3.6.1.9
   H2O + UDP-glucose => 2 H+ + Glucose-1-phosphate + UMP  (cytosol)
   Genes: MCZ6948535.1

66. Orotidine-5'-phosphate:diphosphate phospho-alpha-D-ribosyl-transferase (rxn01362_c0), EC 2.4.2.10
   PRPP + Orotate => PPi + H+ + Orotidylic acid  (cytosol)
   Genes: MCZ6947275.1

67. orotidine-5'-phosphate carboxy-lyase (UMP-forming) (rxn00710_c0), EC 4.1.1.23
   Orotidylic acid + H+ => UMP + CO2  (cytosol)
   Genes: MCZ6949318.1

68. (S)-Dihydroorotate amidohydrolase (rxn01465_c0), EC 3.5.2.3
   H2O + S-Dihydroorotate <=> N-Carbamoyl-L-aspartate + H+  (cytosol)
   Genes: MCZ6949114.1

69. 2',3'-Cyclic CMP 3'-nucleotidohydrolase (rxn02762_c0), EC 3.1.4.16
   2',3'-Cyclic CMP + H2O => 3'-CMP + H+  (cytosol)
   Genes: MCZ6947849.1

70. ATP:pseudouridine 5'-phosphotransferase (rxn02375_c0), EC 2.7.1.83
   Pseudouridine + ATP => Pseudouridine 5'-phosphate + ADP + H+  (cytosol)
   Genes: MCZ6945760.1

71. Cytidine-5'-monophosphate phosphohydrolase (rxn00363_c0), EC 3.1.3.5, 3.1.3.91
   H2O + CMP => Phosphate + Cytidine  (cytosol)
   Genes: MCZ6946340.1 or MCZ6947593.1 or MCZ6947592.1 or MCZ6948535.1 or MCZ6947595.1 or MCZ6947426.1 or MCZ6946340.1 or MCZ6946097.1

72. GTP:cytidine 5'-phosphotransferase (rxn00369_c0), EC 2.7.1.-, 2.7.1.48
   GTP + Cytidine => GDP + CMP + H+  (cytosol)
   Genes: MCZ6945652.1

73. ATP:cytidine 5'-phosphotransferase (rxn00365_c0), EC 2.7.1.-, 2.7.1.213, 2.7.1.48
   ATP + Cytidine => ADP + CMP + H+  (cytosol)
   Genes: MCZ6945652.1

74. Cytidine aminohydrolase (rxn01368_c0), EC 3.5.4.5
   H2O + H+ + Cytidine => NH3 + Uridine  (cytosol)
   Genes: MCZ6945733.1

75. 2',3'-Cyclic UMP 3'-nucleotidohydrolase (rxn02522_c0), EC 3.1.4.16
   2',3'-Cyclic UMP + H2O => 3'-UMP + H+  (cytosol)
   Genes: MCZ6947849.1

76. 5-Methylcytosine aminohydrolase (rxn01025_c0), EC 3.5.4.1
   5-Methylcytosine + H2O + H+ => NH3 + Thymine  (cytosol)
   Genes: MCZ6948393.1

77. UDP phosphohydrolase (rxn00116_c0), EC 3.6.1.5, 3.6.1.6
   H2O + UDP => Phosphate + 2 H+ + UMP  (cytosol)
   Genes: MCZ6947249.1

78. hydrogen-carbonate:L-glutamine amido-ligase (ADP-forming, carbamate-phosphorylating) (rxn00414_c0), EC 6.3.5.5
   H2O + 2 ATP + L-Glutamine + H2CO3 => 2 ADP + Phosphate + L-Glutamate + 2 H+ + Carbamoylphosphate  (cytosol)
   Genes: MCZ6948041.1 and MCZ6948040.1

79. Carbamoyl-phosphate:L-aspartate carbamoyltransferase (rxn01018_c0), EC 2.1.3.2
   L-Aspartate + Carbamoylphosphate => Phosphate + H+ + N-Carbamoyl-L-aspartate  (cytosol)
   Genes: MCZ6947880.1 or MCZ6947879.1